# Cardiolipin Biosynthesis CL(10:0/17:0/i-21:0/25:0) (SMP0178577)

Organism: Homo sapiens
Category: Metabolic

## Summary
Cardiolipin (CL) is an important component of the inner mitochondrial membrane where it constitutes about 20% of the total lipid composition. It is essential for the optimal function of numerous enzymes that are involved in mitochondrial energy metabolism (Wikipedia). Cardiolipin biosynthesis occurs mainly in the mitochondria, but there also exists an alternative synthesis route for CDP-diacylglycerol that takes place in the endoplasmic reticulum. This second route may supplement this pathway. All membrane-localized enzymes are coloured dark green in the image. First, dihydroxyacetone phosphate (or glycerone phosphate) from glycolysis is used by the cytosolic enzyme glycerol-3-phosphate dehydrogenase [NAD(+)] to synthesize sn-glycerol 3-phosphate. Second, the mitochondrial outer membrane enzyme glycerol-3-phosphate acyltransferase esterifies an acyl-group to the sn-1 position of sn-glycerol 3-phosphate to form 1-acyl-sn-glycerol 3-phosphate (lysophosphatidic acid or LPA). Third, the enzyme 1-acyl-sn-glycerol-3-phosphate acyltransferase converts LPA into phosphatidic acid (PA or 1,2-diacyl-sn-glycerol 3-phosphate) by esterifying an acyl-group to the sn-2 position of the glycerol backbone. PA is then transferred to the inner mitochondrial membrane to continue cardiolipin synthesis. Fourth, magnesium-dependent phosphatidate cytidylyltransferase catalyzes the conversion of PA into CDP-diacylglycerol. Fifth, CDP-diacylglycerol--glycerol-3-phosphate 3-phosphatidyltransferase synthesizes phosphatidylglycerophosphate (PGP). Sixth, phosphatidylglycerophosphatase and protein-tyrosine phosphatase dephosphorylates PGP to form phosphatidylglycerol (PG). Last, cardiolipin synthase catalyzes the synthesis of cardiolipin by transferring a phosphatidyl group from a second CDP-diacylglycerol to PG. It requires a divalent metal cation cofactor.

## References
PMID 16678169, PMID 21173190, PMID 22409430, PMID 16460752, PMID 24549054, PMID 7772607, PMID 14702039, PMID 17974005